Folate metabolism in Streptococcus pasteurianus 651 SPAS 0 477 18720
Subsystem of AGORA2 Streptococcus pasteurianus 651 SPAS 0 477 18720, a genome-scale metabolic model of Streptococcus pasteurianus 651 SPAS 0 477 18720, version 2.01. It holds 18 reactions and 11 genes.

- Dihydroneopterin => 2-Amino-4-hydroxy-6-hydroxymethyl-7,8-dihydropteridine + glycolaldehyde in the cytosol. dihydroneopterin aldolase (EC 4.1.2.25), encoded by ADI20_RS09920.
- 2-Amino-4-hydroxy-6-hydroxymethyl-7,8-dihydropteridine + 4-Aminobenzoate => Dihydropteroate + H2O in the cytosol. dihydropteroate synthase (EC 2.5.1.15), encoded by ADI20_RS09925.
- ATP + Dihydropteroate + L-glutamate => ADP + 7,8-Dihydrofolate + H+ + phosphate in the cytosol. dihydrofolate synthase (EC 6.3.2.12), encoded by (ADI20_RS09060 or ADI20_RS09935) and (ADI20_RS09935 or ADI20_RS09060).
- 7,8-Dihydrofolate + NADP+ <=> Folate + NADPH in the cytosol. dihydrofolate reductase (EC 1.5.1.3), encoded by ADI20_RS10015.
- 7,8-Dihydrofolate + H+ + NADPH <=> NADP+ + 5,6,7,8-Tetrahydrofolate in the cytosol. Dihydrofolate Reductase (EC 1.5.1.3), encoded by ADI20_RS10015.
- ATP + L-glutamate + 5,6,7,8-Tetrahydrofolate => ADP + H+ + phosphate + Tetrahydrofolyl-[Glu](2) in the cytosol. TetrahydrofolateL-glutamate gamma-ligase (ADP-forming) (EC 6.3.2.17), encoded by (ADI20_RS09935 or ADI20_RS09060) and (ADI20_RS09060 or ADI20_RS09935).
- ATP + Formate + 5,6,7,8-Tetrahydrofolate => 10-Formyltetrahydrofolate + ADP + phosphate in the cytosol. Formate-Tetrahydrofolate Ligase (EC 6.3.2.17), encoded by ADI20_RS03300.
- 10-Formyltetrahydrofolate + ATP + 4 L-glutamate => 10-formyltetrahydrofolate-[Glu](5) + ADP + 3 H2O + H+ + phosphate in the cytosol. Folylpolyglutamate Synthetase (10Fthf) (EC 6.3.2.17), encoded by (ADI20_RS09060 or ADI20_RS09935) and (ADI20_RS09060 or ADI20_RS09935).
- H2O + 5,10-Methenyltetrahydrofolate <=> 10-Formyltetrahydrofolate + H+ in the cytosol. Methenyltetrahydrofolate Cyclohydrolase (EC 3.5.4.9), encoded by ADI20_RS03300 or (ADI20_RS04480 and ADI20_RS04480).
- 2-Amino-4-hydroxy-6-hydroxymethyl-7,8-dihydropteridine + ATP => 2-Amino-4-hydroxy-6-hydroxymethyl-7,8-dihydropteridine diphosphate + AMP + H+ in the cytosol. 2-amino-4-hydroxy-6-hydroxymethyldihydropteridine diphosphokinase (EC 2.7.6.3), encoded by ADI20_RS09915.
- 2-Amino-4-hydroxy-6-hydroxymethyl-7,8-dihydropteridine diphosphate + 4-Aminobenzoate => Dihydropteroate + Diphosphate in the cytosol. dihydropteroate synthase (EC 2.5.1.15), encoded by ADI20_RS09925.
- 5-formyltetrahydrofolate(2-) + ATP => ADP + 5,10-Methenyltetrahydrofolate + phosphate in the cytosol. 5-Formethyltetrahydrofolate Cyclo-Ligase (EC 6.3.3.2), encoded by ADI20_RS06655.
- 5,10-Methylenetetrahydrofolate + NADP+ <=> 5,10-Methenyltetrahydrofolate + NADPH in the cytosol. Methylenetetrahydrofolate Dehydrogenase (NADP) (EC 1.5.1.5), encoded by ADI20_RS04480 and ADI20_RS04480.
- 5-Methyltetrahydrofolate + NADP+ <=> 2 H+ + 5,10-Methylenetetrahydrofolate + NADPH in the cytosol. methylenetetrahydrofolate reductase NADPH2 (EC 1.5.1.20), encoded by ADI20_RS10260.
- GTP + H2O => Formamidopyrimidine nucleoside triphosphate in the cytosol. GTP 7, 8-8, 9-Dihydrolase (EC 3.5.4.16), encoded by ADI20_RS09930.
- Formamidopyrimidine nucleoside triphosphate + H2O => 2,5-Diaminopyrimidine nucleoside triphosphate + Formate + H+ in the cytosol. Formamidopyrimidine Nucleoside Triphosphate 7, 8-8, 9-Dihydrolase (EC 3.5.4.16), encoded by ADI20_RS09930.
- 2,5-Diaminopyrimidine nucleoside triphosphate => 2,5-Diamino-6-(5-triphosphoryl-3,4-trihydroxy-2-oxopentyl)- amino-4-oxopyrimidine in the cytosol. GTP 7, 8-8, 9-Dihydrolase (EC 3.5.4.16), encoded by ADI20_RS09930.
- 7,8-dihydroneopterin 3-triphosphate(4-) + H2O => 2,5-Diamino-6-(5-triphosphoryl-3,4-trihydroxy-2-oxopentyl)- amino-4-oxopyrimidine in the cytosol. 2-Amino-4-Hydroxy-6- (Erythro-1, 2, 3-Trihydroxypropyl) Dihydropteridine Triphosphate 7, 8-8, 9-Dihydrolase (EC 3.5.4.16), encoded by ADI20_RS09930.

Genes: ADI20_RS10015, ADI20_RS09060, ADI20_RS09935, ADI20_RS09920, ADI20_RS09925, ADI20_RS06655, ADI20_RS03300, ADI20_RS09915, ADI20_RS10260, ADI20_RS04480, ADI20_RS09930